One subsystem of Path2Models BMID000000141264, a genome-scale metabolic model of Acetobacter pasteurianus IFO 3283-12: 18 reactions and 15 genes.
The model assigns no subsystems; reactions are grouped by the KEGG pathway of their KEGG reaction, so a group may be only a fragment of its pathway. Arrows are two-way because the pipeline did not curate directions.

1. D-fructose-1,6-bisphosphate D-glyceraldehyde-3-phosphate-lyase (glycerone-phosphate-forming), EC 4.1.2.13
   D-fructofuranose 1,6-bisphosphate(4-) <-> D-glyceraldehyde 3-phosphate + glycerone phosphate  (intracellular)
   Genes: APA12_02600
   KEGG R01068, R01070

2. D-glyceraldehyde-3-phosphate:NAD+ oxidoreductase (phosphorylating), EC 1.2.1.12, 1.2.1.13, 1.2.1.59
   H(+) + NADH(2-) + 3-phosphonato-D-glyceroyl phosphate(4-) <-> D-glyceraldehyde 3-phosphate + NAD(+) + phosphate  (intracellular)
   Genes: APA12_00380
   KEGG R01061

3. D-glyceraldehyde-3-phosphate aldose-ketose-isomerase, EC 5.3.1.1
   glycerone phosphate <-> D-glyceraldehyde 3-phosphate  (intracellular)
   Genes: APA12_12250
   KEGG R01015

4. Sedoheptulose-7-phosphate:D-glyceraldehyde-3-phosphate glycolaldehyde transferase, EC 2.2.1.1
   sedoheptulose 7-phosphate(2-) + D-glyceraldehyde 3-phosphate <-> D-xylulose 5-phosphate(2-) + D-ribose 5-phosphate  (intracellular)
   Genes: APA12_00390 or APA12_23110
   KEGG R01641

5. D-ribose-5-phosphate aldose-ketose-isomerase, EC 5.3.1.20, 5.3.1.6
   D-ribulose 5-phosphate(2-) <-> D-ribose 5-phosphate  (intracellular)
   Genes: APA12_23160
   KEGG R01056

6. D-Ribulose-5-phosphate 3-epimerase, EC 5.1.3.1
   D-xylulose 5-phosphate(2-) <-> D-ribulose 5-phosphate(2-)  (intracellular)
   Genes: APA12_08750
   KEGG R01529

7. D-Fructose 6-phosphate:D-glyceraldehyde-3-phosphate glycolaldehyde transferase, EC 2.2.1.1
   D-xylulose 5-phosphate(2-) + D-erythrose 4-phosphate(2-) <-> D-glyceraldehyde 3-phosphate + beta-D-fructofuranose 6-phosphate(2-)  (intracellular)
   Genes: APA12_00390 or APA12_23110
   KEGG R01067, R01830

8. D-glyceraldehyde-3-phosphate:NADP+ oxidoreductase (phosphorylating), EC 1.2.1.13, 1.2.1.59
   H(+) + 3-phosphonato-D-glyceroyl phosphate(4-) + NADPH <-> NADP(+) + D-glyceraldehyde 3-phosphate + phosphate  (intracellular)
   Genes: APA12_00380
   KEGG R01063

9. (S)-Malate:NADP+ oxidoreductase(oxaloacetate-decarboxylating), EC 1.1.1.38, 1.1.1.39, 1.1.1.40, 4.1.1.3
   CO(2) + pyruvate + NADPH <-> NADP(+) + (S)-malate  (intracellular)
   Genes: APA12_01110
   KEGG R00216

10. (S)-malate:NAD+ oxidoreductase (decarboxylating), EC 1.1.1.38, 1.1.1.39, 1.1.1.40, 4.1.1.3
   NAD(+) + (S)-malate <-> NADH(2-) + CO(2) + pyruvate  (intracellular)
   Genes: APA12_01110
   KEGG R00214

11. phosphate:oxaloacetate carboxy-lyase (adding phosphate;phosphoenolpyruvate-forming), EC 4.1.1.31
   H(+) + oxaloacetate + phosphate <-> CO(2) + H2O + phosphoenolpyruvate  (intracellular)
   Genes: APA12_16650
   KEGG R00345

12. ATP:oxaloacetate carboxy-lyase (transphosphorylating;phosphoenolpyruvate-forming), EC 4.1.1.49
   CO(2) + ADP + phosphoenolpyruvate <-> ATP + oxaloacetate  (intracellular)
   Genes: APA12_16650
   KEGG R00341

13. L-Aspartate:2-oxoglutarate aminotransferase, EC 2.6.1.1
   oxaloacetate + L-glutamate <-> 2-oxoglutarate + L-aspartate(1-)  (intracellular)
   Genes: APA12_19530 or APA12_19540 or APA12_20750
   KEGG R00355

14. L-Alanine:2-oxoglutarate aminotransferase, EC 2.6.1.2
   pyruvate + L-glutamate <-> 2-oxoglutarate + L-alanine zwitterion  (intracellular)
   Genes: APA12_19530 or APA12_19540 or APA12_20750
   KEGG R00258

15. ATP:pyruvate,phosphate phosphotransferase, EC 2.7.9.1
   pyruvate + ATP + phosphate <-> H(+) + diphosphate(3-) + AMP + phosphoenolpyruvate  (intracellular)
   Genes: APA12_19100
   KEGG R00206

16. D-Fructose-1,6-bisphosphate 1-phosphohydrolase, EC 3.1.3.11
   H2O + D-fructofuranose 1,6-bisphosphate(4-) <-> beta-D-fructofuranose 6-phosphate(2-) + phosphate  (intracellular)
   Genes: APA12_21350
   KEGG R00762, R04780

17. Sedoheptulose 1,7-bisphosphate D-glyceraldehyde-3-phosphate-lyase, EC 4.1.2.-, 4.1.2.13
   D-erythrose 4-phosphate(2-) + glycerone phosphate <-> sedoheptulose 1,7-bisphosphate(4-)  (intracellular)
   Genes: APA12_02600
   KEGG R01829

18. ATP:3-phospho-D-glycerate 1-phosphotransferase, EC 2.7.2.3
   3-phosphonato-D-glyceroyl phosphate(4-) + ADP <-> 3-phospho-D-glycerate + ATP  (intracellular)
   Genes: APA12_00370
   KEGG R01512

Subsystem: Carbon fixation in photosynthetic organisms